Yersinia_pestis_CO92_SEED_model (yw595/SEED): Reactions with no subsystem (part 5 of 5)
Organism: Yersinia pestis CO92
750 reactions and 446 genes.

603. cysteate transport via ABC system (rxn05599)
   H2O [cytosol] + ATP [cytosol] + L-Cysteate [extracellular] -> ADP [cytosol] + Phosphate [cytosol] + H+ [cytosol] + L-Cysteate [cytosol]
   Genes: peg.3595 and peg.3597 and peg.3598

604. Mercury (Hg+2) ABC transporter (rxn10343)
   H2O [cytosol] + ATP [cytosol] + Hg2+ [cytosol] -> ADP [cytosol] + Phosphate [cytosol] + H+ [cytosol] + Hg2+ [extracellular]
   Genes: (peg.3092) or (peg.3784)

605. Ferrichrome ABC transport (rxn05188)
   H2O [cytosol] + ATP [cytosol] + Ferrichrome [extracellular] -> ADP [cytosol] + Phosphate [cytosol] + H+ [cytosol] + Ferrichrome [cytosol]
   Genes: (peg.1423) or (peg.1454) or (peg.3368 and peg.3369 and peg.3370)

606. L-Arginine-ABC transport (rxn05154), EC 3.6.3.21, 3.A.1.3.-
   H2O [cytosol] + ATP [cytosol] + L-Arginine [extracellular] -> ADP [cytosol] + Phosphate [cytosol] + L-Arginine [cytosol] + H+ [cytosol]
   Genes: peg.1458 and peg.1459 and peg.1461

607. arginine/ornithine antiporter (rxn10131)
   L-Arginine [extracellular] + Ornithine [cytosol] <-> L-Arginine [cytosol] + Ornithine [extracellular]
   Genes: peg.2359

608. isoheptadecanoyl-lipoteichoic acid synthesis (n=24), linked, N-acetylglucosamine substituted (rxn10310), EC 2.7.8.-
   24 UDP-N-acetylglucosamine + Isoheptadecanoyllipoteichoic acid (n=24), linked, unsubstituted <-> 24 UDP + Isoheptadecanoyllipoteichoic acid (n=24), linked, N-acetyl-D-glucosamine  (cytosol)
   Genes: peg.3830

609. butanesulfonate transport via ABC system (rxn05512)
   H2O [cytosol] + ATP [cytosol] + butanesulfonate [extracellular] -> ADP [cytosol] + Phosphate [cytosol] + H+ [cytosol] + butanesulfonate [cytosol]
   Genes: peg.3595 and peg.3597 and peg.3598

610. ATP:GTP 3'-pyrophosphotransferase (rxn00303), EC 2.7.6.5
   ATP + GTP <-> AMP + Guanosine 5'-triphosphate,3'-diphosphate  (cytosol)
   Genes: (peg.220) or (peg.3358)

611. Guanosine 3'-diphosphate 5'-triphosphate 5'-phosphohydrolase (rxn02449), EC 3.6.1.11
   H2O + Guanosine 5'-triphosphate,3'-diphosphate -> Phosphate + H+ + Guanosine 3',5'-bis(diphosphate)  (cytosol)
   Genes: peg.4276 and peg.4277

612. Guanosine-3',5'-bis(diphosphate) 3'-pyrophosphohydrolase (rxn00242), EC 3.1.7.2
   H2O + Guanosine 3',5'-bis(diphosphate) -> PPi + GDP  (cytosol)
   Genes: peg.220

613. 10-methyl-undecanoyl-ACP:malonyl-[acyl-carrier-protein] C-acyltransferase (decarboxylating) (rxn05425), EC 2.3.1.0
   H+ + Malonyl-acyl-carrierprotein- + 10-methyl-undecanoyl-ACP -> CO2 + ACP + 12-methyl-3-oxo-tridecanoyl-ACP  (cytosol)
   Genes: peg.1694 and peg.1698

614. 12-methyl-3-oxo-tridecanoyl-ACP:NADP+ oxidoreductase (rxn05426), EC 1.1.1.0
   NADPH + H+ + 12-methyl-3-oxo-tridecanoyl-ACP <-> NADP + 12-methyl-3-hydroxy-tridecanoyl-ACP  (cytosol)
   Genes: peg.1696

615. 12-methyl-3-hydroxy-tridecanoyl-ACP hydro-lyase (rxn05427), EC 4.2.1.0
   12-methyl-3-hydroxy-tridecanoyl-ACP <-> H2O + 12-methyl-trans-tridec-2-enoyl-ACP  (cytosol)
   Genes: peg.1184

616. hexanesulfonate transport via ABC system (rxn05585)
   H2O [cytosol] + ATP [cytosol] + hexanesulfonate [extracellular] -> ADP [cytosol] + Phosphate [cytosol] + H+ [cytosol] + hexanesulfonate [cytosol]
   Genes: peg.3595 and peg.3597 and peg.3598

617. galacturonate transport in via proton symport (rxn05673), EC 2.A.1.14.-
   H+ [extracellular] + D-Galacturonate [extracellular] <-> H+ [cytosol] + D-Galacturonate [cytosol]
   Genes: peg.735

618. NADPH:protein-disulfide oxidoreductase (rxn06526), EC 1.8.1.8
   NADP + Protein dithiol <-> NADPH + H+ + Protein disulfide  (cytosol)
   Genes: peg.509

619. Undecaprenyl-diphospho-N-acetylmuramoyl-(N-acetylglucosamine)- (rxn03406), EC 6.3.1.2
   ATP + NH3 + Undecaprenyl-diphospho-N-acetylmuramoyl-(N-acetylglucosamine)-L-alanyl-D-glutamyl-L-lysyl-D-alanyl-D-alanine -> ADP + Phosphate + H+ + Undecaprenyl-diphospho-N-acetylmuramoyl-(N-acetylglucosamine)-L-alanyl-D-glutaminyl-L-lysyl-D-alanyl-D-alanine  (cytosol)
   Genes: peg.206

620. Dipeptide transport via ABC system (ala-gly) (rxn05542), EC 3.6.3.23, 3.A.1.5.-
   H2O [cytosol] + ATP [cytosol] + L-alanylglycine [extracellular] -> ADP [cytosol] + Phosphate [cytosol] + H+ [cytosol] + L-alanylglycine [cytosol]
   Genes: (peg.1385 and peg.1386) or (peg.2241 and peg.2242 and peg.2243 and peg.2244 and peg.2245) or (peg.3140) or (peg.3953 and peg.3954 and peg.3955 and peg.3956 and peg.3957)

621. MOPS transport via ABC system (rxn05620)
   H2O [cytosol] + ATP [cytosol] + MOPS [extracellular] -> ADP [cytosol] + Phosphate [cytosol] + H+ [cytosol] + MOPS [cytosol]
   Genes: peg.3595 and peg.3597 and peg.3598

622. 8-methyl-nonanoyl-ACP:malonyl-[acyl-carrier-protein] C-acyltransferase (decarboxylating) (rxn05421), EC 2.3.1.0
   H+ + Malonyl-acyl-carrierprotein- + 8-methyl-nonanoyl-ACP -> CO2 + ACP + 10-methyl-3-oxo-undecanoyl-ACP  (cytosol)
   Genes: peg.1694 and peg.1698

623. 10-methyl-3-oxo-undecanoyl-ACP:NADP+ oxidoreductase (rxn05422), EC 1.1.1.0
   NADPH + H+ + 10-methyl-3-oxo-undecanoyl-ACP <-> NADP + 10-methyl-3-hydroxy-undecanoyl-ACP  (cytosol)
   Genes: peg.1696

624. 10-methyl-3-hydroxy-undecanoyl-ACP hydro-lyase (rxn05423), EC 4.2.1.0
   10-methyl-3-hydroxy-undecanoyl-ACP <-> H2O + 10-methyl-trans-undec-2-enoyl-ACP  (cytosol)
   Genes: peg.1184

625. (S)-Hydroxydecanoyl-CoA hydro-lyase (rxn03245), EC 4.2.1.17
   (S)-Hydroxydecanoyl-CoA <-> H2O + (2E)-Decenoyl-CoA  (cytosol)
   Genes: (peg.1562 and peg.1563) or (peg.2780) or (peg.3731)

626. acyl-CoA dehydrogenase (decanoyl-CoA) (rxn10012), EC 1.3.99.3
   NADH + H+ + (2E)-Decenoyl-CoA -> NAD + Decanoyl-CoA  (cytosol)
   Genes: peg.3232

627. O-Phospho-4-hydroxy-L-threonine phospho-lyase (adding water) (rxn03446), EC 4.2.3.1
   H2O + 4-(Phosphonooxy)-threonine -> Phosphate + H+ + 4-Hydroxy-L-threonine  (cytosol)
   Genes: peg.619

628. D-Galactose ABC transport (rxn05162)
   H2O [cytosol] + ATP [cytosol] + Galactose [extracellular] -> ADP [cytosol] + Phosphate [cytosol] + H+ [cytosol] + Galactose [cytosol]
   Genes: peg.1609 and peg.1610 and peg.1611

629. Raffinose galactohydrolase (rxn00818), EC 3.2.1.22
   H2O + Melitose <-> Sucrose + Galactose  (cytosol)
   Genes: peg.1680

630. rxn03838, EC 3.2.1.22
   H2O + Manninotriose <-> Galactose + Melibiose  (cytosol)
   Genes: peg.1680

631. a-galactosidase (stachyose) (rxn02596), EC 3.2.1.22
   H2O + Stachyose <-> Galactose + Melitose  (cytosol)
   Genes: peg.1680

632. deoxyinosine transport in via proton symport (rxn09687)
   H+ [extracellular] + Deoxyinosine [extracellular] <-> H+ [cytosol] + Deoxyinosine [cytosol]
   Genes: peg.2993 and peg.597

633. Cob(1)alamin transport via ABC system (rxn10147), EC 3.6.3.33
   H2O [cytosol] + ATP [cytosol] + Cbl [extracellular] -> ADP [cytosol] + Phosphate [cytosol] + H+ [cytosol] + Cbl [cytosol]
   Genes: peg.2472 and peg.2474 and peg.3363 and peg.3871

634. Thiamine transport in via proton symport (rxn09657)
   H+ [extracellular] + Thiamin [extracellular] -> H+ [cytosol] + Thiamin [cytosol]
   Genes: peg.1213

635. cytochrome oxidase bo3 (ubiquinol-8: 2.5 protons) (rxn10113)
   0.5 O2 [cytosol] + 2.5 H+ [cytosol] + Ubiquinol-8 [cytosol] -> H2O [cytosol] + 2.5 H+ [extracellular] + Ubiquinone-8 [cytosol]
   Genes: (peg.1238) or (peg.1246 and peg.1247) or (peg.1481 and peg.1482) or (peg.3155 and peg.3156 and peg.3157 and peg.3158)

636. L-tryptophan transport in via proton symport (rxn05663), EC 2.A.3.1.-
   L-Tryptophan [extracellular] + H+ [extracellular] <-> L-Tryptophan [cytosol] + H+ [cytosol]
   Genes: (peg.1397) or (peg.1829) or (peg.3399)

637. Thiosulfate-ABC transport (rxn05176), EC 3.6.3.25, 7.3.2.d
   H2O [cytosol] + ATP [cytosol] + H2S2O3 [extracellular] -> ADP [cytosol] + Phosphate [cytosol] + H+ [cytosol] + H2S2O3 [cytosol]
   Genes: (peg.3020) or (peg.3023)

638. Dipeptide transport via ABC system (gly-met) (rxn05535), EC 3.6.3.23, 3.A.1.5.-
   H2O [cytosol] + ATP [cytosol] + Gly-Met [extracellular] -> ADP [cytosol] + Phosphate [cytosol] + H+ [cytosol] + Gly-Met [cytosol]
   Genes: (peg.1385 and peg.1386) or (peg.2241 and peg.2242 and peg.2243 and peg.2244 and peg.2245) or (peg.3140) or (peg.3953 and peg.3954 and peg.3955 and peg.3956 and peg.3957)

639. Uracil ion-coupled transport (rxn05197), EC 2.A.40.-.-
   H+ [extracellular] + Uracil [extracellular] <-> H+ [cytosol] + Uracil [cytosol]
   Genes: peg.1213

640. Lactose transport via proton symport (rxn10169)
   H+ [extracellular] + LACT [extracellular] <-> H+ [cytosol] + LACT [cytosol]
   Genes: peg.4156

641. (S)-Hydroxyhexanoyl-CoA:NAD+ oxidoreductase (rxn03249), EC 1.1.1.35
   NAD + (S)-Hydroxyhexanoyl-CoA <-> NADH + H+ + 3-Oxohexanoyl-CoA  (cytosol)
   Genes: (peg.2780) or (peg.3731)

642. DADNt2 (rxn05317)
   H+ [extracellular] + Deoxyadenosine [extracellular] <-> H+ [cytosol] + Deoxyadenosine [cytosol]
   Genes: peg.2993 and peg.597

643. Dipeptide transport via ABC system (ala-his) (rxn05543), EC 3.6.3.23, 3.A.1.5.-
   H2O [cytosol] + ATP [cytosol] + Ala-His [extracellular] -> ADP [cytosol] + Phosphate [cytosol] + H+ [cytosol] + Ala-His [cytosol]
   Genes: (peg.1385 and peg.1386) or (peg.2241 and peg.2242 and peg.2243 and peg.2244 and peg.2245) or (peg.3140) or (peg.3953 and peg.3954 and peg.3955 and peg.3956 and peg.3957)

644. anteisopentadecanoyl-lipoteichoic acid synthesis (n=24), linked, N-acetylglucosamine substituted (rxn10314), EC 2.7.8.-
   24 UDP-N-acetylglucosamine + Anteisopentadecanoyllipoteichoic acid (n=24), linked, unsubstituted <-> 24 UDP + Anteisopentadecanoyllipoteichoic acid (n=24), linked, N-acetyl-D-glucosamine  (cytosol)
   Genes: peg.3830

645. (S)-3-Hydroxyhexadecanoyl-CoA hydro-lyase (rxn03240), EC 4.2.1.17
   (S)-3-Hydroxyhexadecanoyl-CoA <-> H2O + (2E)-Hexadecenoyl-CoA  (cytosol)
   Genes: (peg.1562 and peg.1563) or (peg.2780) or (peg.3731)

646. acyl-CoA dehydrogenase (hexadecanoyl-CoA) (rxn05732), EC 1.3.99.3
   NADH + H+ + (2E)-Hexadecenoyl-CoA -> NAD + Palmitoyl-CoA  (cytosol)
   Genes: peg.3232

647. NMN permease (rxn10181)
   Nicotinamide ribonucleotide [extracellular] <-> Nicotinamide ribonucleotide [cytosol]
   Genes: peg.1257

648. Nicotinamide ribonucleotide phosphohydrolase (rxn01670), EC 3.1.3.5
   H2O + Nicotinamide ribonucleotide -> Phosphate + H+ + N-Ribosylnicotinamide  (cytosol)
   Genes: peg.4233 and peg.4234

649. D-Xylose-ABC transport (rxn05167)
   H2O [cytosol] + ATP [cytosol] + Xylose [extracellular] -> ADP [cytosol] + Phosphate [cytosol] + H+ [cytosol] + Xylose [cytosol]
   Genes: (peg.1406 and peg.1407) or (peg.3984 and peg.3985 and peg.3986)

650. Gly-Leu ABC transporters (rxn12849), EC 3.A.1.5.-
   H2O [cytosol] + ATP [cytosol] + Gly-Leu [extracellular] -> ADP [cytosol] + Phosphate [cytosol] + Gly-Leu [cytosol]
   Genes: (peg.1385 and peg.1386) or (peg.2241 and peg.2242 and peg.2243 and peg.2244 and peg.2245) or (peg.3140) or (peg.3953 and peg.3954 and peg.3955 and peg.3956 and peg.3957)

651. L-Aspartate-ABC transport (rxn05152), EC 3.6.3.21
   H2O [cytosol] + ATP [cytosol] + L-Aspartate [extracellular] -> ADP [cytosol] + Phosphate [cytosol] + L-Aspartate [cytosol] + H+ [cytosol]
   Genes: peg.4047

652. Lead (Pb+2) ABC transporter (rxn10344)
   H2O [cytosol] + ATP [cytosol] + Pb [cytosol] -> ADP [cytosol] + Phosphate [cytosol] + H+ [cytosol] + Pb [extracellular]
   Genes: (peg.3092) or (peg.3784)

653. ADNt2r (rxn05318)
   H+ [extracellular] + Adenosine [extracellular] <-> H+ [cytosol] + Adenosine [cytosol]
   Genes: peg.2993 and peg.597

654. cobalt transport in/out via permease (no H+) (rxn10474)
   Co2+ [extracellular] -> Co2+ [cytosol]
   Genes: peg.3801

655. 3-Hydroxyphenylacetate,NADH:oxygen oxidoreductase (3-hydroxylating) (rxn02363), EC 1.14.13.3
   NADH + O2 + H+ + 3-Hydroxyphenylacetate -> H2O + NAD + Homoprotocatechuate  (cytosol)
   Genes: peg.1852

656. Dipeptide transport via ABC system (ala-asp) (rxn05533), EC 3.6.3.23, 3.A.1.5.-
   H2O [cytosol] + ATP [cytosol] + ala-L-asp-L [extracellular] -> ADP [cytosol] + Phosphate [cytosol] + H+ [cytosol] + ala-L-asp-L [cytosol]
   Genes: (peg.1385 and peg.1386) or (peg.2241 and peg.2242 and peg.2243 and peg.2244 and peg.2245) or (peg.3140) or (peg.3953 and peg.3954 and peg.3955 and peg.3956 and peg.3957)

657. isohexadecanoyl-lipoteichoic acid synthesis (n=24), linked, N-acetylglucosamine substituted (rxn10315), EC 2.7.8.-
   24 UDP-N-acetylglucosamine + Isohexadecanoyllipoteichoic acid (n=24), linked, unsubstituted <-> 24 UDP + Isohexadecanoyllipoteichoic acid (n=24), linked, N-acetyl-D-glucosamine  (cytosol)
   Genes: peg.3830

658. stearoyl-lipoteichoic acid synthesis (n=24), linked, N-acetylglucosamine substituted (rxn10309), EC 2.7.8.-
   24 UDP-N-acetylglucosamine + Stearoyllipoteichoic acid (n=24), linked, unsubstituted <-> 24 UDP + Stearoyllipoteichoic acid (n=24), linked, N-acetyl-D-glucosamine  (cytosol)
   Genes: peg.3830

659. FACOAL160(ISO) (rxn05250), EC 6.2.1.3
   ATP + CoA + H+ + fa6 -> PPi + AMP + fa6coa  (cytosol)
   Genes: (peg.2142) or (peg.695)

660. 2-Amino-4-hydroxy-6-(erythro-1,2,3-trihydroxypropyl) (rxn03167), EC 3.1.3.1
   3 H2O + 7,8-Dihydroneopterin 3'-triphosphate -> 3 Phosphate + 3 H+ + Dihydroneopterin  (cytosol)
   Genes: peg.2351

661. maltohexaose transport via ABC system (rxn10174)
   H2O [cytosol] + ATP [cytosol] + Maltohexaose [extracellular] -> ADP [cytosol] + Phosphate [cytosol] + H+ [cytosol] + Maltohexaose [cytosol]
   Genes: (peg.3678 and peg.3679 and peg.3681 and peg.3682 and peg.3683) or (peg.987) or (peg.991 and peg.992 and peg.993 and peg.994)

662. D-alanine transport in via proton symport (rxn05494), EC 2.A.3.1.-
   H+ [extracellular] + D-Alanine [extracellular] <-> H+ [cytosol] + D-Alanine [cytosol]
   Genes: peg.1939

663. D-AlanineD-Alanine ligase (ADP-forming) (rxn00851), EC 6.3.2.4
   ATP + 2 D-Alanine -> ADP + Phosphate + H+ + Ala-Ala  (cytosol)
   Genes: peg.714

664. UDP-N-acetylmuramoyl-L-alanyl-D-glutamyl-meso-2,6- (rxn03164), EC 6.3.2.15
   ATP + Ala-Ala + UDP-N-acetylmuramoyl-L-alanyl-D-gamma-glutamyl-meso-2-6-diaminopimelate -> ADP + Phosphate + H+ + UDP-N-acetylmuramoyl-L-alanyl-D-glutamyl-6-carboxy-L-lysyl-D-alanyl- D-alanine  (cytosol)
   Genes: peg.708

665. Maltose-ABC transport (rxn05170), EC 3.6.3.18, 3.6.3.19, 3.A.1.1.-
   H2O [cytosol] + ATP [cytosol] + Maltose [extracellular] -> ADP [cytosol] + Phosphate [cytosol] + H+ [cytosol] + Maltose [cytosol]
   Genes: (peg.2526 and peg.2527) or (peg.3678 and peg.3679 and peg.3681 and peg.3682 and peg.3683) or (peg.987) or (peg.991 and peg.992 and peg.993 and peg.994)

666. L-Proline-ABC transport (rxn05165), EC 3.6.3.22
   H2O [cytosol] + ATP [cytosol] + L-Proline [extracellular] -> ADP [cytosol] + Phosphate [cytosol] + H+ [cytosol] + L-Proline [cytosol]
   Genes: peg.2683 and peg.2684 and peg.2685

667. Gly-Phe ABC transporters (rxn12850), EC 3.A.1.5.-
   H2O [cytosol] + ATP [cytosol] + Gly-Phe [extracellular] -> ADP [cytosol] + Phosphate [cytosol] + Gly-Phe [cytosol]
   Genes: (peg.1385 and peg.1386) or (peg.2241 and peg.2242 and peg.2243 and peg.2244 and peg.2245) or (peg.3140) or (peg.3953 and peg.3954 and peg.3955 and peg.3956 and peg.3957)

668. Thiamin-ABC transport (rxn05177), EC 7.6.2.p
   H2O [cytosol] + ATP [cytosol] + Thiamin [extracellular] -> ADP [cytosol] + Phosphate [cytosol] + H+ [cytosol] + Thiamin [cytosol]
   Genes: peg.680 and peg.681 and peg.682

669. 2',3'-Cyclic AMP 3'-nucleotidohydrolase (rxn02521), EC 3.1.4.16
   H2O + 2',3'-Cyclic AMP -> 3'-AMP  (cytosol)
   Genes: peg.3505

670. Urea transport via facilitate diffusion (rxn05667)
   Urea [extracellular] <-> Urea [cytosol]
   Genes: peg.2706

671. P1,P4-Bis(5'-nucleosyl)-tetraphosphate nucleotidebisphosphohydrolase (rxn00095), EC 3.6.1.41
   H2O + AppppA -> 2 ADP  (cytosol)
   Genes: peg.649

672. (S)-3-Hydroxydodecanoyl-CoA hydro-lyase (rxn02911), EC 4.2.1.17
   (S)-3-Hydroxydodecanoyl-CoA <-> H2O + (2E)-Dodecenoyl-CoA  (cytosol)
   Genes: (peg.1562 and peg.1563) or (peg.2780) or (peg.3731)

673. acyl-CoA dehydrogenase (dodecanoyl-CoA) (rxn10013), EC 1.3.99.3
   NADH + H+ + (2E)-Dodecenoyl-CoA -> NAD + Lauroyl-CoA  (cytosol)
   Genes: peg.3232

674. Putrescine-ABC transport (rxn05163), EC 3.6.3.31
   H2O [cytosol] + ATP [cytosol] + Putrescine [extracellular] -> ADP [cytosol] + Phosphate [cytosol] + H+ [cytosol] + Putrescine [cytosol]
   Genes: peg.1442 and peg.1443 and peg.1444 and peg.1445 and peg.2865 and peg.2866 and peg.2867 and peg.2870

675. Cobalamin uptake in via ABC transport (rxn05515), EC 3.6.3.33
   H2O [cytosol] + ATP [cytosol] + Vitamin B12r [extracellular] -> ADP [cytosol] + Phosphate [cytosol] + H+ [cytosol] + Vitamin B12r [cytosol]
   Genes: peg.2472 and peg.2474 and peg.3363

676. (S)-Hydroxyoctanoyl-CoA hydro-lyase (rxn03247), EC 4.2.1.17
   (S)-Hydroxyoctanoyl-CoA <-> H2O + (2E)-Octenoyl-CoA  (cytosol)
   Genes: (peg.1562 and peg.1563) or (peg.2780) or (peg.3731)

677. acyl-CoA dehydrogenase (octanoyl-CoA) (rxn10011), EC 1.3.99.3
   NADH + H+ + (2E)-Octenoyl-CoA -> NAD + Octanoyl-CoA  (cytosol)
   Genes: peg.3232

678. (S)-Dihydroorotate:oxygen oxidoreductase (rxn01360), EC 1.3.3.1
   O2 + S-Dihydroorotate -> H2O2 + Orotate  (cytosol)
   Genes: peg.1524

679. (S)-3-Hydroxytetradecanoyl-CoA:NAD+ oxidoreductase (rxn06777), EC 1.1.1.35
   NAD + (S)-3-Hydroxytetradecanoyl-CoA <-> NADH + H+ + 3-Oxotetradecanoyl-CoA  (cytosol)
   Genes: (peg.2780) or (peg.3731)

680. Hydroxypyruvate ketol-isomerase (rxn01015), EC 5.3.1.22
   Hydroxypyruvate <-> Tartronate semialdehyde  (cytosol)
   Genes: peg.1353

681. Dipeptide transport via ABC system (ala-thr) (rxn05545), EC 3.A.1.5.-
   H2O [cytosol] + ATP [cytosol] + ala-L-Thr-L [extracellular] -> ADP [cytosol] + Phosphate [cytosol] + H+ [cytosol] + ala-L-Thr-L [cytosol]
   Genes: (peg.1385 and peg.1386) or (peg.2241 and peg.2242 and peg.2243 and peg.2244 and peg.2245) or (peg.3140) or (peg.3953 and peg.3954 and peg.3955 and peg.3956 and peg.3957)

682. D-Methionine-ABC transport (rxn05183), EC 7.4.2.j
   H2O [cytosol] + ATP [cytosol] + D-Methionine [extracellular] -> ADP [cytosol] + Phosphate [cytosol] + H+ [cytosol] + D-Methionine [cytosol]
   Genes: (peg.1201 and peg.1202 and peg.1203) or (peg.1428 and peg.1429 and peg.1430)

683. Dipeptide transport via ABC system (gly-pro-L) (rxn05538), EC 3.A.1.5.-
   H2O [cytosol] + ATP [cytosol] + gly-pro-L [extracellular] -> ADP [cytosol] + Phosphate [cytosol] + H+ [cytosol] + gly-pro-L [cytosol]
   Genes: (peg.1385 and peg.1386) or (peg.2241 and peg.2242 and peg.2243 and peg.2244 and peg.2245) or (peg.3140) or (peg.3953 and peg.3954 and peg.3955 and peg.3956 and peg.3957)

684. aminopeptidase (rxn12638)
   H2O + gly-pro-L -> Glycine + H+ + L-Proline  (cytosol)
   Genes: (peg.1172) or (peg.1523) or (peg.2909) or (peg.3218) or (peg.3319) or (peg.3418)

685. allantoin transport in via proton symport (rxn05682)
   H+ [extracellular] + Allantoin [extracellular] <-> H+ [cytosol] + Allantoin [cytosol]
   Genes: peg.1213

686. Nicotinate D-ribonucleotide phosphohydrolase (rxn02400), EC 3.1.3.5
   H2O + Nicotinate ribonucleotide -> Phosphate + H+ + Nicotinate D-ribonucleoside  (cytosol)
   Genes: peg.4233 and peg.4234

687. heptosyltransferase I (LPS core synthesis) (rxn08710), EC 2.4.1.-
   kdo2-lipid a + ADP-L-glycero-D-manno-heptose <-> ADP + heptosyl-kdo2-lipidA  (cytosol)
   Genes: peg.238

688. heptosyltransferase II (LPS core synthesis) (rxn08711), EC 2.4.1.-
   ADP-L-glycero-D-manno-heptose + heptosyl-kdo2-lipidA <-> ADP + heptosyl-heptosyl-kdo2-lipidA  (cytosol)
   Genes: peg.239

689. LPS heptose kinase I (LPS core synthesis) (rxn08708), EC 2.7.-.-
   ATP + heptosyl-heptosyl-kdo2-lipidA <-> ADP + phospho-heptosyl-heptosyl-kdo2-lipidA  (cytosol)
   Genes: INITIALGAPFILLING

690. heptosyltransferase III (LPS core synthesis) (rxn08712), EC 2.4.1.-
   ADP-L-glycero-D-manno-heptose + phospho-heptosyl-heptosyl-kdo2-lipidA <-> ADP + heptosyl-phospho-heptosyl-heptosyl-kdo2-lipidA  (cytosol)
   Genes: peg.578

691. LPS heptose kinase II (LPS core synthesis) (rxn08709)
   ATP + heptosyl-phospho-heptosyl-heptosyl-kdo2-lipidA <-> ADP + phospho-heptosyl-phospho-heptosyl-heptosyl-kdo2-lipidA  (cytosol)
   Genes: INITIALGAPFILLING

692. 3-deoxy-D-manno-octulosonic acid transferase III (LPS core biosynthesis) (rxn08954)
   CMP-KDO + phospho-heptosyl-phospho-heptosyl-heptosyl-kdo2-lipidA <-> CMP + kdo-phospho-heptosyl-phospho-heptosyl-heptosyl-kdo2-lipidA  (cytosol)
   Genes: INITIALGAPFILLING

693. L-Glutamate-ABC transport (rxn05146), EC 3.6.3.21
   H2O [cytosol] + ATP [cytosol] + L-Glutamate [extracellular] -> ADP [cytosol] + Phosphate [cytosol] + L-Glutamate [cytosol] + H+ [cytosol]
   Genes: peg.4047

694. hydrogenase (ubiquinone-8: 2 protons) (rxn10118), EC 1.18.99.1
   2 H+ [cytosol] + H2 [cytosol] + Ubiquinone-8 [cytosol] -> 2 H+ [extracellular] + Ubiquinol-8 [cytosol]
   Genes: peg.1246

695. Pyrophosphate phosphohydrolase (rxn00001), EC 3.6.1.1
   H2O + PPi -> 2 Phosphate + 2 H+  (cytosol)
   Genes: peg.3496

696. isopentadecanoyl-lipoteichoic acid synthesis (n=24), linked, N-acetylglucosamine substituted (rxn10313), EC 2.7.8.-
   24 UDP-N-acetylglucosamine + Isopentadecanoyllipoteichoic acid (n=24), linked, unsubstituted <-> 24 UDP + Isopentadecanoyllipoteichoic acid (n=24), linked, N-acetyl-D-glucosamine  (cytosol)
   Genes: peg.3830

697. PIt6 (rxn05312), EC 2.A.20.-.-
   Phosphate [cytosol] + H+ [cytosol] -> Phosphate [extracellular] + H+ [extracellular]
   Genes: peg.3924

698. Taurine-ABC transport (rxn05172), EC 3.6.3.36, 3.A.1.17.-
   H2O [cytosol] + ATP [cytosol] + Taurine [extracellular] -> ADP [cytosol] + Phosphate [cytosol] + H+ [cytosol] + Taurine [cytosol]
   Genes: (peg.352 and peg.353 and peg.354) or (peg.3595 and peg.3597 and peg.3598)

699. Taurine, 2-oxoglutarate:O2 oxidoreductase (sulfite-forming) (rxn03630), EC 1.14.11.17
   O2 + 2-Oxoglutarate + Taurine -> CO2 + Succinate + Sulfite + Aminoacetaldehyde  (cytosol)
   Genes: peg.355

700. O-Succinylbenzoyl-CoA 1,4-dihydroxy-2-naphthoate-lyase (rxn02898), EC 4.1.3.36
   Succinylbenzoyl-CoA -> CoA + 1-4-Dihydroxy-2-naphthoate  (cytosol)
   Genes: peg.2573

701. D-gluconate transport via proton symport (rxn05571)
   H+ [extracellular] + GLCN [extracellular] <-> H+ [cytosol] + GLCN [cytosol]
   Genes: peg.3911

702. Dipeptide transport via ABC system (ala-gln) (rxn05540), EC 3.6.3.23, 3.A.1.5.-
   H2O [cytosol] + ATP [cytosol] + Ala-Gln [extracellular] -> ADP [cytosol] + Phosphate [cytosol] + H+ [cytosol] + Ala-Gln [cytosol]
   Genes: (peg.1385 and peg.1386) or (peg.2241 and peg.2242 and peg.2243 and peg.2244 and peg.2245) or (peg.3140) or (peg.3953 and peg.3954 and peg.3955 and peg.3956 and peg.3957)

703. L-Isoleucine-ABC transport (rxn05179), EC 3.6.3.22
   H2O [cytosol] + ATP [cytosol] + L-Isoleucine [extracellular] -> ADP [cytosol] + Phosphate [cytosol] + H+ [cytosol] + L-Isoleucine [cytosol]
   Genes: peg.3767 and peg.3768 and peg.3769 and peg.3770

704. Deoxycytidine ion-coupled transport (rxn05205)
   H+ [extracellular] + Deoxycytidine [extracellular] <-> H+ [cytosol] + Deoxycytidine [cytosol]
   Genes: peg.2993 and peg.597

705. ATP phosphohydrolase (protein-secreting) (rxn00062), EC 3.6.1.3
   H2O + ATP -> ADP + Phosphate + H+  (cytosol)
   Genes: none (spontaneous)

706. 2-Oxo-4-methyl-3-carboxypentanoate decarboxylation (rxn01208)
   H+ + 2-isopropyl-3-oxosuccinate -> CO2 + 4MOP  (cytosol)
   Genes: none (spontaneous)

707. rxn04132
   H2O + 5-Hydroxyisourate -> CO2 + (R)-Allantoin  (cytosol)
   Genes: none (spontaneous)

708. rxn04133
   H2O + 5-Hydroxyisourate -> CO2 + Allantoin  (cytosol)
   Genes: none (spontaneous)

709. H2Ot5 (rxn05319)
   H2O [cytosol] -> H2O [extracellular]
   Genes: none (spontaneous)

710. CO2 transport via diffusion (rxn05467)
   CO2 [extracellular] <-> CO2 [cytosol]
   Genes: none (spontaneous)

711. O2 transport via diffusion (rxn05468)
   O2 [extracellular] <-> O2 [cytosol]
   Genes: none (spontaneous)

712. L-glutamate 5-semialdehyde dehydratase (spontaneous) (rxn02374)
   L-Glutamate5-semialdehyde -> H2O + H+ + 1-Pyrroline-5-carboxylate  (cytosol)
   Genes: none (spontaneous)

713. rxn05116
   H+ + 2-Amino-3-oxo-4-phosphonooxybutyrate -> CO2 + 3-Amino-2-oxopropyl phosphate  (cytosol)
   Genes: none (spontaneous)

714. rxn03012, EC 3.5.99.-
   L-2-Amino-6-oxopimelate -> H2O + H+ + tetrahydrodipicolinate  (cytosol)
   Genes: none (spontaneous)

715. carbamate hydro-lyase (rxn05064), EC 4.2.1.104
   2 H+ + Carbamate <-> CO2 + NH3  (cytosol)
   Genes: none (spontaneous)

716. L-2-amino-3-oxobutanoate decarboxylation (spontaneous) (rxn02666)
   H+ + L-2-Amino-acetoacetate -> CO2 + Aminoacetone  (cytosol)
   Genes: none (spontaneous)

717. rxn04457
   H+ + 5-Hydroxy-2-oxo-4-ureido-2,5-dihydro-1H-imidazole-5-carboxylate -> CO2 + (R)-Allantoin  (cytosol)
   Genes: none (spontaneous)

718. rxn04456, EC 4.1.1.-
   H+ + 5-Hydroxy-2-oxo-4-ureido-2,5-dihydro-1H-imidazole-5-carboxylate -> CO2 + Allantoin  (cytosol)
   Genes: none (spontaneous)

719. 2-Aminoadipate 6-semialdehyde (rxn01664), EC 1.4.1.18
   2-Aminoadipate 6-semialdehyde -> H2O + H+ + delta1-Piperideine-6-L-carboxylate  (cytosol)
   Genes: none (spontaneous)

720. 6-Amino-2-oxohexanoate cyclation (rxn02916)
   2-Oxo-6-aminocaproate -> H2O + H+ + delta1-Piperideine-2-carboxylate  (cytosol)
   Genes: none (spontaneous)

721. chlorideion transport out via diffusion (rxn10473)
   Cl- [extracellular] <-> Cl- [cytosol]
   Genes: UNIVERSAL

722. magnesium transport via ABC system (rxn10571), EC 3.6.3.2, 7.2.2.m
   H2O [cytosol] + ATP [cytosol] + Mg_Mg [extracellular] -> ADP [cytosol] + Phosphate [cytosol] + H+ [cytosol] + Mg_Mg [cytosol]
   Genes: UNIVERSAL

723. Fe3+-ABC transport (rxn05195), EC 3.6.3.30, 7.2.2.e
   H2O [cytosol] + ATP [cytosol] + fe3 [extracellular] -> ADP [cytosol] + Phosphate [cytosol] + H+ [cytosol] + fe3 [cytosol]
   Genes: UNIVERSAL

724. (S)-3-Hydroxy-3-methylglutaryl-CoA hydro-lyase (rxn01504), EC 4.2.1.18
   HMG-CoA <-> H2O + 3-Methylglutaconyl-CoA  (cytosol)
   Genes: GAPFILLING

725. 3-Methylcrotonoyl-CoA:carbon-dioxide ligase (ADP-forming) (rxn02889), EC 6.4.1.4
   ATP + H2CO3 + Dimethylacryloyl-CoA <-> ADP + Phosphate + H+ + 3-Methylglutaconyl-CoA  (cytosol)
   Genes: GAPFILLING

726. (S)-2-methylbutanoyl-CoA:acceptor 2,3-oxidoreductase (rxn02270), EC 1.3.99.3
   FAD + 2-Methylbutyryl-CoA <-> FADH2 + Tiglyl-CoA  (cytosol)
   Genes: GAPFILLING

727. 3-Methylbutanoyl-CoA:(acceptor) 2,3-oxidoreductase (rxn02866), EC 1.3.99.3
   FAD + Isovaleryl-CoA <-> FADH2 + Dimethylacryloyl-CoA  (cytosol)
   Genes: GAPFILLING

728. Adenosyl cobinamide kinase (rxn03536), EC 2.7.1.156
   ATP + Adenosyl cobinamide <-> ADP + H+ + Adenosyl cobinamide phosphate  (cytosol)
   Genes: GAPFILLING

729. Adenosyl cobinamide phosphate guanyltransferase (rxn03537), EC 2.7.7.62
   GTP + H+ + Adenosyl cobinamide phosphate <-> PPi + Adenosylcobinamide-GDP  (cytosol)
   Genes: INITIALGAPFILLING

730. pyrimidine phosphatase (rxn05039), EC 3.1.3.-
   H2O + 5-Amino-6--5-phosphoribitylaminouracil -> Phosphate + H+ + 4--1-D-Ribitylamino-5-aminouracil  (cytosol)
   Genes: GAPFILLING

731. Octanoyl-[acyl-carrier protein]:malonyl-CoA (rxn05352), EC 1.3.1.10
   NADPH + H+ + (2E)-Octenoyl-[acp] -> NADP + Octanoyl-ACP  (cytosol)
   Genes: GAPFILLING

732. Butyryl-[acyl-carrier protein]:malonyl-CoA (rxn05353), EC 1.3.1.10
   NADPH + H+ + But-2-enoyl-[acyl-carrier protein] -> NADP + Butyryl-ACP  (cytosol)
   Genes: GAPFILLING

733. Dodecanoyl-[acyl-carrier protein]: malonyl-CoA (rxn05355), EC 1.3.1.10
   NADPH + H+ + (2E)-Dodecenoyl-[acp] -> NADP + Dodecanoyl-ACP  (cytosol)
   Genes: GAPFILLING

734. Endotoxin Synthesis (lauroyl transferase) (rxn06865), EC 2.3.1.-
   kdo2-lipid iva + Dodecanoyl-ACP -> Lauroyl-KDO2-lipid IV(A) + ACP  (cytosol)
   Genes: INITIALGAPFILLING

735. Decanoyl-[acyl-carrier protein]:malonyl-CoA (rxn05356), EC 1.3.1.10
   NADPH + H+ + (2E)-Decenoyl-[acp] -> NADP + Decanoyl-ACP  (cytosol)
   Genes: GAPFILLING

736. Hexanoyl-[acyl-carrier protein]:oxoacyl- and enoyl-reducing and (rxn05357), EC 1.3.1.10
   NADPH + H+ + (2E)-Hexenoyl-[acp] -> NADP + Hexanoyl-ACP  (cytosol)
   Genes: GAPFILLING

737. UDP-N-acetyl-D-mannosamine:NAD+ 1-oxidoreductase (rxn02377), EC 1.1.1.-
   H2O + 2 NAD + UDP-N-acetyl-D-mannosamine <-> 2 NADH + 3 H+ + UDP-N-acetyl-D-mannosaminouronate  (cytosol)
   Genes: peg.3827

738. dTDP-4-amino-4,6-dideoxy-D-glucose acetyltransferase (rxn09289)
   Acetyl-CoA + dTDP-4-amino-4,6-dideoxy-D-glucose -> CoA + H+ + dTDP-4-acetamido-4,6-dideoxy-D-galactose  (cytosol)
   Genes: peg.3824

739. ATP:selenide, water phosphotransferase (rxn02569), EC 2.7.9.3
   H2O + ATP + Selenide <-> Phosphate + AMP + 2 H+ + Selenophosphate  (cytosol)
   Genes: peg.2225

740. 2,5-diketo-D-gluconate reductase (rxn08345), EC 1.1.1.-, 1.1.1.274
   NADPH + H+ + 2,5-diketo-D-gluconate <-> NADP + 2-Dehydro-L-gulonate  (cytosol)
   Genes: (peg.1205) or (peg.828)

741. ATP pyrophosphate-lyase (cyclizing) (rxn00065), EC 4.6.1.1
   ATP -> PPi + cAMP  (cytosol)
   Genes: (peg.806) or (peg.3812)

742. Dihydroneopterin triphosphate pyrophosphatase (rxn03173), EC 3.6.1.-
   H2O + 7,8-Dihydroneopterin 3'-triphosphate -> PPi + Dihydroneopterin phosphate  (cytosol)
   Genes: peg.2122

743. ZN2t4 (rxn05315)
   Zn2+ [cytosol] + H+ [extracellular] + K+ [extracellular] <-> Zn2+ [extracellular] + H+ [cytosol] + K+ [cytosol]
   Genes: peg.1258

744. Zinc-ABC transport (rxn05150), EC 3.A.1.15.-, 7.2.2.s
   H2O [cytosol] + ATP [cytosol] + Zn2+ [extracellular] -> ADP [cytosol] + Phosphate [cytosol] + Zn2+ [cytosol] + H+ [cytosol]
   Genes: peg.2127 and peg.2128 and peg.2129

745. LYSt3r (rxn05305)
   L-Lysine [cytosol] + H+ [extracellular] <-> L-Lysine [extracellular] + H+ [cytosol]
   Genes: peg.642

746. L-lysine reversible transport via proton symport (rxn09674)
   L-Lysine [extracellular] + H+ [extracellular] -> L-Lysine [cytosol] + H+ [cytosol]
   Genes: peg.1420

747. D-ribose transport out via ABC system (rxn05644), EC 3.A.1.2.-
   H2O [cytosol] + ATP [cytosol] + D-Ribose [cytosol] -> ADP [cytosol] + Phosphate [cytosol] + H+ [cytosol] + D-Ribose [extracellular]
   Genes: (peg.1089 and peg.1090 and peg.189) or (peg.1089 and peg.1090 and peg.3591) or (peg.189 and peg.1893 and peg.1895 and peg.1896) or (peg.189 and peg.3297 and peg.3298 and peg.3300) or (peg.189 and peg.3919 and peg.3920 and peg.3921) or (peg.189 and peg.995 and peg.996) or (peg.1893 and peg.1895 and peg.1896 and peg.3591) or (peg.3297 and peg.3298 and peg.3300 and peg.3591) or (peg.3591 and peg.3919 and peg.3920 and peg.3921) or (peg.3591 and peg.995 and peg.996)

748. D-Ribose ABC transport (rxn05160), EC 3.6.3.17
   H2O [cytosol] + ATP [cytosol] + D-Ribose [extracellular] -> ADP [cytosol] + Phosphate [cytosol] + H+ [cytosol] + D-Ribose [cytosol]
   Genes: (peg.1089 and peg.1090 and peg.189) or (peg.1089 and peg.1090 and peg.3591) or (peg.189 and peg.1893 and peg.1895 and peg.1896) or (peg.189 and peg.3297 and peg.3298 and peg.3300) or (peg.189 and peg.3919 and peg.3920 and peg.3921) or (peg.189 and peg.995 and peg.996) or (peg.1893 and peg.1895 and peg.1896 and peg.3591) or (peg.3297 and peg.3298 and peg.3300 and peg.3591) or (peg.3591 and peg.3919 and peg.3920 and peg.3921) or (peg.3591 and peg.995 and peg.996)

749. Copper transport via ABC system (rxn10481)
   H2O [cytosol] + ATP [cytosol] + Cu2+ [extracellular] -> ADP [cytosol] + Phosphate [cytosol] + Cu2+ [cytosol] + H+ [cytosol]
   Genes: (peg.3092) or (peg.3784)

750. Copper export via ATPase (rxn05528), EC 3.6.3.-, 3.6.3.4, 3.A.3.-.-
   H2O [cytosol] + ATP [cytosol] + Cu2+ [cytosol] -> ADP [cytosol] + Phosphate [cytosol] + Cu2+ [extracellular] + H+ [cytosol]
   Genes: (peg.3092) or (peg.3784)